Gut microbiome atlas model msp_1070: Primary bile acid biosynthesis
Organism: [Butyricicoccus] pullicaecorum (metagenomic species pangenome msp_1070)
6 reactions.
The model file names no subsystems; reactions are grouped by the subsystem or pathway that their identifiers have in BiGG, VMH, KEGG or MetaCyc, so a group may be only a fragment of its pathway.

reaction | equation | compartment | EC | gene rule | PMID
Taurocholate amidohydrolase | H2O + Taurocholate <-> Taurine + Cholate | cytosol | 3.5.1.24 | - | -
chenodeoxycholoyltaurine amidohydrolase | H2O + Taurochenodeoxycholate <-> Taurine + Chenodiol | cytosol | 3.5.1.24, 3.5.1.74 | - | -
Glycochenodeoxycholate amidohydrolase | H2O + Glycochenodeoxycholate <-> Glycine + Chenodiol | cytosol | 3.5.1.24 | - | -
Glycocholate amidohydrolase | H2O + Glycocholate <-> Glycine + Cholate | cytosol | 3.5.1.24 | - | -
7alpha-Hydroxy-5beta-cholestan-3-one:(acceptor) | NADPH + H+ + 7alpha-Hydroxycholest-4-en-3-one -> NADP + 7alpha-Hydroxy-5beta-cholestan-3-one | cytosol | 1.3.1.3, 1.3.99.6 | - | -
7alpha,12alpha-Dihydroxy-5beta-cholestan-3-one:(acceptor) | NADPH + H+ + 7alpha,12alpha-Dihydroxycholest-4-en-3-one -> NADP + 7alpha,12alpha-Dihydroxy-5beta-cholestan-3-one | cytosol | 1.3.1.3, 1.3.99.6 | - | -